PWY-5631, PWY-5634 in an organism or community that the file does not name
Subsystem of Generated from BioCyc Pathway/Genome Database (bernardnguyen/RetSynth), a genome-scale metabolic model of an organism or community that the file does not name. It holds 3 reactions and 5 genes.

- isopenicillin N <-> penicillin N in the CCO-CYTOSOL. 5.1.1.17-RXN, encoded by (G-10179) or (G-10175).
- oxygen + 2-oxoglutarate + penicillin N -> H2O + CO2 + succinate + deacetoxycephalosporin C in the CCO-CYTOSOL. 1.14.20.1-RXN, encoded by (G-10200) or (G-10199).
- deacetoxycephalosporin C + 2-oxoglutarate + oxygen -> deacetylcephalosporin-C + succinate + CO2 in the CCO-CYTOSOL. 1.14.11.26-RXN, encoded by (G-10201) or (G-10199).

Genes: G-10200, G-10199, G-10201, G-10179, G-10175